One subsystem of Treponema_bryantii_NK4A124_[TrebryNK4A124_FD] (thh32/MiMiC2), a genome-scale metabolic model of Treponema bryantii NK4A124: 7 reactions and 1 gene.

1. L-Tryptophan decarboxy-lyase, EC 4.1.1.28, 4.1.1.26, 4.1.1.27
   H+ + L-Tryptophan → CO2 + Tryptamine  (cytosol)
   Genes: scaffold00003_24979_26310

2. L-phenylalanine carboxy-lyase (phenylethylamine-forming), EC 4.1.1.28, 4.1.1.26, 4.1.1.27
   H+ + L-Phenylalanine → CO2 + Phenethylamine  (cytosol)
   Genes: scaffold00003_24979_26310

3. L-tyrosine carboxy-lyase (tyramine-forming), EC 4.1.1.28, 4.1.1.26, 4.1.1.27
   H+ + L-Tyrosine → CO2 + Tyramine  (cytosol)
   Genes: scaffold00003_24979_26310

4. L-histidine carboxy-lyase (histamine-forming), EC 4.1.1.28, 4.1.1.26, 4.1.1.27
   H+ + L-Histidine → CO2 + Histamine  (cytosol)
   Genes: scaffold00003_24979_26310

5. 3,4-Dihydroxy-L-phenylalanine carboxy-lyase, EC 4.1.1.28, 4.1.1.26, 4.1.1.27
   H+ + L-Dopa → CO2 + Dopamine  (cytosol)
   Genes: scaffold00003_24979_26310

6. 5-Hydroxy-L-tryptophan decarboxy-lyase, EC 4.1.1.28, 4.1.1.26, 4.1.1.27
   H+ + 5-Hydroxy-L-tryptophan → CO2 + Serotonin  (cytosol)
   Genes: scaffold00003_24979_26310

7. 5-Hydroxykynurenamine decarboxy-lyase, EC 4.1.1.28, 4.1.1.26, 4.1.1.27
   H+ + 5-Hydroxykynurenine → CO2 + 5-Hydroxykynurenamine  (cytosol)
   Genes: scaffold00003_24979_26310

Subsystem: serotonin and melatonin biosynthesis